Pyruvate metabolism in Lactobacillus taiwanensis
Subsystem of Lactobacillus taiwanensis strain 609q (Tjmoutinho/Lactobacillus), a genome-scale metabolic model of Lactobacillus taiwanensis. It holds 6 reactions and 8 genes.
The model file names no subsystems; reactions are grouped by the subsystem or pathway that their identifiers have in BiGG, VMH, KEGG or MetaCyc, so a group may be only a fragment of its pathway.

reaction | equation | compartment | EC | gene rule | PMID
(R)-Lactate:ferricytochrome-c 2-oxidoreductase | 2 Cytochrome c3+ + D-Lactate <=> Pyruvate + 2 H+ + 2 Cytochrome c2+ | cytosol | 1.1.2.4 | 508451_._5_._peg_._828 | -
Pyruvate:oxygen 2-oxidoreductase (phosphorylating) | O2 + Phosphate + Pyruvate + H+ => CO2 + H2O2 + Acetylphosphate | cytosol | 1.2.3.3 | 508451_._5_._peg_._768 | -
(R)-Lactate:NAD+ oxidoreductase | NAD + D-Lactate <=> NADH + Pyruvate + H+ | cytosol | 1.1.1.28 | 508451_._5_._peg_._828 or 508451_._5_._peg_._828 | -
(S)-Lactate:ferricytochrome-c 2-oxidoreductase | 2 Cytochrome c3+ + L-Lactate <=> Pyruvate + 2 H+ + 2 Cytochrome c2+ | cytosol | 1.1.2.3 | 508451_._5_._peg_._1805 or 508451_._5_._peg_._2282 or 508451_._5_._peg_._536 or 508451_._5_._peg_._730 | -
phosphate:oxaloacetate carboxy-lyase (adding phosphate;phosphoenolpyruvate-forming) | Phosphate + Oxaloacetate + H+ <=> H2O + CO2 + Phosphoenolpyruvate | cytosol | 4.1.1.31 | 508451_._5_._peg_._1164 | -
oxaloacetate carboxy-lyase (pyruvate-forming) | Oxaloacetate + H+ => CO2 + Pyruvate | cytosol | 1.1.1.38, 1.1.1.40, 4.1.1.112 | 508451_._5_._peg_._2395 | -

Genes: 508451_._5_._peg_._768, 508451_._5_._peg_._828, 508451_._5_._peg_._1164, 508451_._5_._peg_._2395, 508451_._5_._peg_._1805, 508451_._5_._peg_._2282, 508451_._5_._peg_._536, 508451_._5_._peg_._730